Biosynthesis of cofactors - Meiothermus ruber DSM 1279
KEGG pathway mrb01240
Organism: Meiothermus ruber DSM 1279 (Prokaryotes > Bacteria > Deinococcota > Meiothermus)
Projected from a reference pathway through KEGG orthologs, so not all of it need apply to this organism.
Class: Pathway map

Riboflavin biosynthesis, plants and bacteria, GTP => riboflavin/FMN/FAD (module M00125, complete in this genome)
Step 1: GTP => 2,5-Diamino-6-(5-phospho-D-ribosylamino)pyrimidin-4(3H)-one. GTP + 4 H2O <=> Formate + 2,5-Diamino-6-(5-phospho-D-ribosylamino)pyrimidin-4(3H)-one + 2 Orthophosphate (R00425, EC 3.5.4.25). Catalysed by 3,4-dihydroxy 2-butanone 4-phosphate synthase / GTP cyclohydrolase II: Mrub_1253.
Step 2: 2,5-Diamino-6-(5-phospho-D-ribosylamino)pyrimidin-4(3H)-one => 5-Amino-6-(5'-phosphoribosylamino)uracil. 2,5-Diamino-6-(5-phospho-D-ribosylamino)pyrimidin-4(3H)-one + H2O <=> 5-Amino-6-(5'-phosphoribosylamino)uracil + Ammonia (R03459, EC 3.5.4.26). Catalysed by diaminohydroxyphosphoribosylaminopyrimidine deaminase / 5-amino-6-(5-phosphoribosylamino)uracil reductase: Mrub_1255.
Step 3: 5-Amino-6-(5'-phosphoribosylamino)uracil => 5-Amino-6-(5'-phospho-D-ribitylamino)uracil. 5-Amino-6-(5'-phospho-D-ribitylamino)uracil + NADP+ <=> 5-Amino-6-(5'-phosphoribosylamino)uracil + NADPH + H+ (R03458, EC 1.1.1.193). Catalysed by diaminohydroxyphosphoribosylaminopyrimidine deaminase / 5-amino-6-(5-phosphoribosylamino)uracil reductase: Mrub_1255.
Step 4: 5-Amino-6-(5'-phospho-D-ribitylamino)uracil => 5-Amino-6-(1-D-ribitylamino)uracil. 5-Amino-6-(5'-phospho-D-ribitylamino)uracil + H2O <=> 5-Amino-6-(1-D-ribitylamino)uracil + Orthophosphate (R07280, EC 3.1.3.104). Catalysed by FMN hydrolase / 5-amino-6-(5-phospho-D-ribitylamino)uracil phosphatase: Mrub_2297, Mrub_2941.
Step 5: New starting compound: D-Ribulose 5-phosphate => L-3,4-Dihydroxybutan-2-one 4-phosphate. D-Ribulose 5-phosphate <=> L-3,4-Dihydroxybutan-2-one 4-phosphate + Formate (R07281, EC 4.1.99.12). Catalysed by 3,4-dihydroxy 2-butanone 4-phosphate synthase / GTP cyclohydrolase II: Mrub_1253.
Step 6: 5-Amino-6-(1-D-ribitylamino)uracil + L-3,4-Dihydroxybutan-2-one 4-phosphate => 6,7-Dimethyl-8-(D-ribityl)lumazine. 5-Amino-6-(1-D-ribitylamino)uracil + L-3,4-Dihydroxybutan-2-one 4-phosphate <=> 6,7-Dimethyl-8-(D-ribityl)lumazine + 2 H2O + Orthophosphate (R04457, EC 2.5.1.78). Catalysed by 6,7-dimethyl-8-ribityllumazine synthase: Mrub_1256.
Step 7: 6,7-Dimethyl-8-(D-ribityl)lumazine => Riboflavin. 2 6,7-Dimethyl-8-(D-ribityl)lumazine <=> Riboflavin + 5-Amino-6-(1-D-ribitylamino)uracil (R00066, EC 2.5.1.9). Catalysed by riboflavin synthase: Mrub_1254.
Step 8: Riboflavin => FMN. ATP + Riboflavin <=> ADP + FMN (R00549, EC 2.7.1.26). Catalysed by riboflavin kinase / FMN adenylyltransferase: Mrub_0996.
Step 9: FMN => FAD. ATP + FMN <=> Diphosphate + FAD (R00161, EC 2.7.7.2). Catalysed by riboflavin kinase / FMN adenylyltransferase: Mrub_0996.

Menaquinone biosynthesis, futalosine pathway (module M00930, complete in this genome)
Step 1: Chorismate => 3-[(1-Carboxyvinyl)oxy]benzoate. Chorismate <=> 3-[(1-Carboxyvinyl)oxy]benzoate + H2O (R10666, EC 4.2.1.151). Catalysed by chorismate dehydratase: Mrub_0786.
Step 2: 3-[(1-Carboxyvinyl)oxy]benzoate => 6-Amino-6-deoxyfutalosine. S-Adenosyl-L-methionine + 3-[(1-Carboxyvinyl)oxy]benzoate + H2O <=> 6-Amino-6-deoxyfutalosine + L-Methionine + HCO3- (R10667, EC 2.5.1.120). Catalysed by aminodeoxyfutalosine synthase: Mrub_0787.
Step 3: 6-Amino-6-deoxyfutalosine => Futalosine. 6-Amino-6-deoxyfutalosine + H2O <=> Futalosine + Ammonia (R10695, EC 3.5.4.40). Catalysed by aminodeoxyfutalosine deaminase: Mrub_1743.
Step 4: Futalosine => Dehypoxanthine futalosine. Futalosine + H2O <=> Dehypoxanthine futalosine + Hypoxanthine (R08587, EC 3.2.2.26). Catalysed by futalosine hydrolase: Mrub_0986.
Step 5: Dehypoxanthine futalosine => Cyclic dehypoxanthine futalosine. Dehypoxanthine futalosine + S-Adenosyl-L-methionine <=> Cyclic dehypoxanthine futalosine + 5'-Deoxyadenosine + L-Methionine (R08588, EC 1.21.98.1). Catalysed by cyclic dehypoxanthinyl futalosine synthase: Mrub_1789.
Step 6: Cyclic dehypoxanthine futalosine => 1,4-Dihydroxy-6-naphthoate. Cyclic dehypoxanthine futalosine <=> 1,4-Dihydroxy-6-naphthoate + Glycerone (R08589, EC 4.1.99.29). Catalysed by 5,8-dihydroxy-2-naphthoate synthase: Mrub_0885.

Pyrimidine ribonucleotide biosynthesis, UMP => UDP/UTP,CDP/CTP (module M00052, complete in this genome)
Step 1: UMP <=> UDP. ATP + UMP <=> ADP + UDP (R00158, EC 2.7.4.22). Catalysed by uridylate kinase: Mrub_1782.
Step 2: UDP <=> UTP. ATP + UDP <=> ADP + UTP (R00156, EC 2.7.4.6). Catalysed by nucleoside-diphosphate kinase: Mrub_2986.
Step 3: UTP => CTP. ATP + UTP + Ammonia <=> ADP + Orthophosphate + CTP (R00571, EC 6.3.4.2). Catalysed by CTP synthase: Mrub_1439. Alternatively: ATP + UTP + L-Glutamine + H2O <=> ADP + Orthophosphate + CTP + L-Glutamate (R00573, EC 6.3.4.2). Catalysed by CTP synthase: Mrub_1439.
Step 4: CTP <=> CDP. ATP + CDP <=> ADP + CTP (R00570, EC 2.7.4.6). Catalysed by nucleoside-diphosphate kinase: Mrub_2986.

Coenzyme A biosynthesis, pantothenate => CoA (module M00120, complete in this genome)
Step 1: Pantothenate => D-4'-Phosphopantothenate. ATP + Pantothenate <=> ADP + D-4'-Phosphopantothenate (R03018, EC 2.7.1.33). Catalysed by type III pantothenate kinase: Mrub_2048; type II pantothenate kinase: Mrub_1085.
Step 2: D-4'-Phosphopantothenate => (R)-4'-Phosphopantothenoyl-L-cysteine. CTP + D-4'-Phosphopantothenate + L-Cysteine <=> CMP + Diphosphate + (R)-4'-Phosphopantothenoyl-L-cysteine (R04231, EC 6.3.2.5). Catalysed by phosphopantothenoylcysteine decarboxylase / phosphopantothenate---cysteine ligase: Mrub_2047.
Step 3: (R)-4'-Phosphopantothenoyl-L-cysteine => Pantetheine 4'-phosphate. (R)-4'-Phosphopantothenoyl-L-cysteine <=> Pantetheine 4'-phosphate + CO2 (R03269, EC 4.1.1.36). Catalysed by phosphopantothenoylcysteine decarboxylase / phosphopantothenate---cysteine ligase: Mrub_2047.
Step 4: Pantetheine 4'-phosphate => Dephospho-CoA. ATP + Pantetheine 4'-phosphate <=> Diphosphate + Dephospho-CoA (R03035, EC 2.7.7.3). Catalysed by pantetheine-phosphate adenylyltransferase: Mrub_1372.
Step 5: Dephospho-CoA => CoA. ATP + Dephospho-CoA <=> ADP + CoA (R00130, EC 2.7.1.24). Catalysed by dephospho-CoA kinase: Mrub_1583.

Molybdenum cofactor biosynthesis, GTP => molybdenum cofactor (module M00880, complete in this genome)
Step 1: GTP => (8S)-3',8-Cyclo-7,8-dihydroguanosine 5'-triphosphate. GTP + S-Adenosyl-L-methionine + Reduced acceptor <=> (8S)-3',8-Cyclo-7,8-dihydroguanosine 5'-triphosphate + 5'-Deoxyadenosine + L-Methionine + Acceptor (R09394, EC 4.1.99.22). Catalysed by GTP 3',8-cyclase: Mrub_0260.
Step 2: (8S)-3',8-Cyclo-7,8-dihydroguanosine 5'-triphosphate => Precursor Z. (8S)-3',8-Cyclo-7,8-dihydroguanosine 5'-triphosphate + H2O <=> Precursor Z + Diphosphate (R11372, EC 4.6.1.17). Catalysed by cyclic pyranopterin monophosphate synthase: Mrub_2336.
Step 3: Precursor Z => Molybdopterin. Precursor Z + 2 Thiocarboxy-[sulfur-carrier protein] <=> Molybdopterin + 2 Sulfur-carrier protein (R09395, EC 2.8.1.12). Catalysed by MoaE-MoaD fusion protein: Mrub_0111.
Step 4: Molybdopterin => Adenylated molybdopterin. ATP + Molybdopterin <=> Diphosphate + Adenylated molybdopterin (R09726, EC 2.7.7.75). Catalysed by molybdopterin adenylyltransferase: Mrub_0435; molybdopterin adenylyltransferase: Mrub_0206.
Step 5: Adenylated molybdopterin => Molybdoenzyme molybdenum cofactor. Adenylated molybdopterin + Molybdate <=> Molybdoenzyme molybdenum cofactor + AMP + H2O (R09735, EC 2.10.1.1). Catalysed by molybdopterin molybdotransferase: Mrub_2819.

Adenine ribonucleotide biosynthesis, IMP => ADP,ATP (module M00049, complete in this genome)
Step 1: IMP => N6-(1,2-Dicarboxyethyl)-AMP. GTP + IMP + L-Aspartate <=> GDP + Orthophosphate + N6-(1,2-Dicarboxyethyl)-AMP (R01135, EC 6.3.4.4). Catalysed by adenylosuccinate synthase: Mrub_0326.
Step 2: N6-(1,2-Dicarboxyethyl)-AMP => AMP. N6-(1,2-Dicarboxyethyl)-AMP <=> Fumarate + AMP (R01083, EC 4.3.2.2). Catalysed by adenylosuccinate lyase: Mrub_2293.
Step 3: AMP => ADP. ATP + AMP <=> 2 ADP (R00127, EC 2.7.4.3). Catalysed by adenylate kinase: Mrub_2598.
Step 4: ADP => ATP. ATP + NDP <=> ADP + Nucleoside triphosphate (R00331, EC 2.7.4.6). Catalysed by nucleoside-diphosphate kinase: Mrub_2986.

Lipoic acid biosynthesis, plants and bacteria, octanoyl-ACP => dihydrolipoyl-E2/H (module M00881, complete in this genome)
Step 1: Octanoyl-[acp] => [Lipoyl-carrier protein E2]-N6-octanoyl-L-lysine. Octanoyl-[acp] + Lipoyl-carrier protein E2 <=> [Lipoyl-carrier protein E2]-N6-octanoyl-L-lysine + Acyl-carrier protein (R12427, EC 2.3.1.181). Catalysed by lipoyl(octanoyl) transferase: Mrub_1770.
Step 2: [Lipoyl-carrier protein E2]-N6-octanoyl-L-lysine => Enzyme N6-(dihydrolipoyl)lysine. [Lipoyl-carrier protein E2]-N6-octanoyl-L-lysine + [Fe-S] cluster scaffold protein carrying a [4Fe-4S]2+ cluster + 2 S-Adenosyl-L-methionine + 2 Reduced [2Fe-2S] ferredoxin + 8 H+ <=> Enzyme N6-(dihydrolipoyl)lysine + [Fe-S] cluster scaffold protein + 2 Hydrogen sulfide + 4 Fe2+ + 2 L-Methionine + 2 5'-Deoxyadenosine + 2 Oxidized [2Fe-2S] ferredoxin (R12423, EC 2.8.1.8). Catalysed by lipoyl synthase: Mrub_1771.
Step 3: From the substrate of step 1: Octanoyl-[acp] => [Glycine cleavage system H]-N6-octanoyl-L-lysine. Octanoyl-[acp] + Glycine cleavage system H <=> [Glycine cleavage system H]-N6-octanoyl-L-lysine + Acyl-carrier protein (R12428, EC 2.3.1.181). Catalysed by lipoyl(octanoyl) transferase: Mrub_1770.
Step 4: [Glycine cleavage system H]-N6-octanoyl-L-lysine => Dihydrolipoylprotein. [Glycine cleavage system H]-N6-octanoyl-L-lysine + [Fe-S] cluster scaffold protein carrying a [4Fe-4S]2+ cluster + 2 S-Adenosyl-L-methionine + 2 Reduced [2Fe-2S] ferredoxin + 8 H+ <=> Dihydrolipoylprotein + [Fe-S] cluster scaffold protein + 2 Hydrogen sulfide + 4 Fe2+ + 2 L-Methionine + 2 5'-Deoxyadenosine + 2 Oxidized [2Fe-2S] ferredoxin (R12424, EC 2.8.1.8). Catalysed by lipoyl synthase: Mrub_1771.

Heme biosynthesis, plants and bacteria, glutamate => heme (module M00121, partly present)
Step 1: L-Glutamate => L-Glutamyl-tRNA(Glu). tRNA(Glu) + L-Glutamate + ATP <=> L-Glutamyl-tRNA(Glu) + Diphosphate + AMP (R05578, EC 6.1.1.17). Catalysed by glutamyl-tRNA synthetase: Mrub_2579.
Step 2: L-Glutamyl-tRNA(Glu) => (S)-4-Amino-5-oxopentanoate. L-Glutamyl-tRNA(Glu) + NADPH + H+ <=> (S)-4-Amino-5-oxopentanoate + tRNA(Glu) + NADP+ (R04109, EC 1.2.1.70). Catalysed by glutamyl-tRNA reductase: Mrub_1397.
Step 3: (S)-4-Amino-5-oxopentanoate => 5-Aminolevulinate. 5-Aminolevulinate <=> (S)-4-Amino-5-oxopentanoate (R02272, EC 5.4.3.8). Catalysed by glutamate-1-semialdehyde 2,1-aminomutase: Mrub_0157, Mrub_1396.
Step 4: 5-Aminolevulinate => Porphobilinogen. 2 5-Aminolevulinate <=> Porphobilinogen + 2 H2O (R00036, EC 4.2.1.24). Catalysed by porphobilinogen synthase: Mrub_1400.
Step 5: Porphobilinogen => Hydroxymethylbilane. 4 Porphobilinogen + H2O <=> Hydroxymethylbilane + 4 Ammonia (R00084, EC 2.5.1.61). Catalysed by hydroxymethylbilane synthase: Mrub_0727, Mrub_1398.
Step 6: Hydroxymethylbilane => Uroporphyrinogen III. Hydroxymethylbilane <=> Uroporphyrinogen III + H2O (R03165, EC 4.2.1.75). Catalysed by uroporphyrinogen-III synthase: Mrub_1399.
Step 7: Uroporphyrinogen III => Coproporphyrinogen III. Uroporphyrinogen III <=> Coproporphyrinogen III + 4 CO2 (R03197, EC 4.1.1.37). Catalysed by uroporphyrinogen decarboxylase: Mrub_1403.
Step 8: Coproporphyrinogen III => Protoporphyrinogen IX. Reaction R03220 or R06895. No gene is listed for this step.
Step 9: Protoporphyrinogen IX => Protoporphyrin. Protoporphyrinogen IX + 3 Oxygen <=> Protoporphyrin + 3 Hydrogen peroxide (R03222, EC 1.3.3.4). Catalysed by protoporphyrinogen/coproporphyrinogen III oxidase: Mrub_1406, Mrub_2131.
Step 10: Protoporphyrin => Heme. Protoporphyrin + Fe2+ <=> Heme + 2 H+ (R00310, EC 4.98.1.1). Catalysed by protoporphyrin/coproporphyrin ferrochelatase: Mrub_1405.

Cobalamin biosynthesis, cobyrinate a,c-diamide => cobalamin (module M00122, partly present)
Step 1: Cob(II)yrinate a,c diamide => Adenosyl cobyrinate a,c diamide. 2 ATP + 2 Cob(II)yrinate a,c diamide + [Reduced NADPH---hemoprotein reductase] <=> 2 Triphosphate + 2 Adenosyl cobyrinate a,c diamide + [Oxidized NADPH---hemoprotein reductase] (R12184, EC 2.5.1.17). Catalysed by cob(I)alamin adenosyltransferase: Mrub_2492.
Step 2: Adenosyl cobyrinate a,c diamide => Adenosyl cobyrinate hexaamide. Reaction R05225. No gene is listed for this step.
Step 3: Adenosyl cobyrinate hexaamide => Adenosyl cobinamide. ATP + Adenosyl cobyrinate hexaamide + (R)-1-Aminopropan-2-ol <=> ADP + Orthophosphate + Adenosyl cobinamide (R07302, EC 6.3.1.10). Catalysed by adenosylcobinamide-phosphate synthase: Mrub_0965.
Step 4: Adenosyl cobinamide => Adenosyl cobinamide phosphate. Adenosyl cobinamide + ATP <=> Adenosyl cobinamide phosphate + ADP (R05221, EC 2.7.1.156). Catalysed by adenosylcobinamide kinase / adenosylcobinamide-phosphate guanylyltransferase: Mrub_0235. Alternatively: Adenosyl cobinamide + GTP <=> Adenosyl cobinamide phosphate + GDP (R06558, EC 2.7.1.156). Catalysed by adenosylcobinamide kinase / adenosylcobinamide-phosphate guanylyltransferase: Mrub_0235.
- Alternative to steps 3-4: Adenosyl cobyrinate hexaamide => Adenosyl cobinamide phosphate. Adenosyl cobyrinate hexaamide + D-1-Aminopropan-2-ol O-phosphate + ATP <=> Adenosyl cobinamide phosphate + ADP + Orthophosphate (R06529, EC 6.3.1.10). Catalysed by adenosylcobinamide-phosphate synthase: Mrub_0965.
Step 5: Adenosyl cobinamide phosphate => Adenosine-GDP-cobinamide. Adenosyl cobinamide phosphate + GTP <=> Adenosine-GDP-cobinamide + Diphosphate (R05222, EC 2.7.7.62). Catalysed by adenosylcobinamide kinase / adenosylcobinamide-phosphate guanylyltransferase: Mrub_0235.
Step 6: New starting compound: Dimethylbenzimidazole => N1-(5-Phospho-alpha-D-ribosyl)-5,6-dimethylbenzimidazole. Nicotinate D-ribonucleotide + Dimethylbenzimidazole <=> Nicotinate + N1-(5-Phospho-alpha-D-ribosyl)-5,6-dimethylbenzimidazole + H+ (R04148, EC 2.4.2.21). Catalysed by nicotinate-nucleotide--dimethylbenzimidazole phosphoribosyltransferase: Mrub_0236.
Step 7: N1-(5-Phospho-alpha-D-ribosyl)-5,6-dimethylbenzimidazole => alpha-Ribazole. Reaction R04594. No gene is listed for this step.
Step 8: Adenosine-GDP-cobinamide + alpha-Ribazole => Cobamide coenzyme. Cobamide coenzyme + GMP <=> Adenosine-GDP-cobinamide + alpha-Ribazole (R05223, EC 2.7.8.26). Catalysed by adenosylcobinamide-GDP ribazoletransferase: Mrub_0238.

Pimeloyl-ACP biosynthesis, BioC-BioH pathway, malonyl-ACP => pimeloyl-ACP (module M00572, partly present)
Step 1: Malonyl-[acyl-carrier protein] => Malonyl-[acp] methyl ester. Reaction R09543. No gene is listed for this step.
Step 2: Malonyl-[acp] methyl ester => 3-Ketoglutaryl-[acp] methyl ester. Malonyl-[acp] methyl ester + Malonyl-[acyl-carrier protein] <=> 3-Ketoglutaryl-[acp] methyl ester + CO2 + Acyl-carrier protein (R10115, EC 2.3.1.179). Catalysed by 3-oxoacyl-[acyl-carrier-protein] synthase II: Mrub_0675.
Step 3: 3-Ketoglutaryl-[acp] methyl ester => 3-Hydroxyglutaryl-[acp] methyl ester. 3-Ketoglutaryl-[acp] methyl ester + NADPH + H+ <=> 3-Hydroxyglutaryl-[acp] methyl ester + NADP+ (R10116, EC 1.1.1.100). Catalysed by 3-oxoacyl-[acyl-carrier protein] reductase: Mrub_0664, Mrub_0679, Mrub_2311, Mrub_2561.
Step 4: 3-Hydroxyglutaryl-[acp] methyl ester => Enoylglutaryl-[acp] methyl ester. 3-Hydroxyglutaryl-[acp] methyl ester <=> Enoylglutaryl-[acp] methyl ester + H2O (R10117, EC 4.2.1.59). Catalysed by 3-hydroxyacyl-[acyl-carrier-protein] dehydratase: Mrub_2765.
Step 5: Enoylglutaryl-[acp] methyl ester => Glutaryl-[acp] methyl ester. Enoylglutaryl-[acp] methyl ester + NADPH + H+ <=> Glutaryl-[acp] methyl ester + NADP+ (R10118, EC 1.3.1.10). Catalysed by enoyl-[acyl-carrier protein] reductase I: Mrub_0266.
Step 6: Glutaryl-[acp] methyl ester => 3-Ketopimeloyl-[acp] methyl ester. Glutaryl-[acp] methyl ester + Malonyl-[acyl-carrier protein] <=> 3-Ketopimeloyl-[acp] methyl ester + CO2 + Acyl-carrier protein (R10119, EC 2.3.1.179). Catalysed by 3-oxoacyl-[acyl-carrier-protein] synthase II: Mrub_0675.
Step 7: 3-Ketopimeloyl-[acp] methyl ester => 3-Hydroxypimeloyl-[acp] methyl ester. 3-Ketopimeloyl-[acp] methyl ester + NADPH + H+ <=> 3-Hydroxypimeloyl-[acp] methyl ester + NADP+ (R10120, EC 1.1.1.100). Catalysed by 3-oxoacyl-[acyl-carrier protein] reductase: Mrub_0664, Mrub_0679, Mrub_2311, Mrub_2561.
Step 8: 3-Hydroxypimeloyl-[acp] methyl ester => Enoylpimeloyl-[acp] methyl ester. 3-Hydroxypimeloyl-[acp] methyl ester <=> Enoylpimeloyl-[acp] methyl ester + H2O (R10121, EC 4.2.1.59). Catalysed by 3-hydroxyacyl-[acyl-carrier-protein] dehydratase: Mrub_2765.
Step 9: Enoylpimeloyl-[acp] methyl ester => Pimeloyl-[acyl-carrier protein] methyl ester. Enoylpimeloyl-[acp] methyl ester + NADPH + H+ <=> Pimeloyl-[acyl-carrier protein] methyl ester + NADP+ (R10122, EC 1.3.1.10). Catalysed by enoyl-[acyl-carrier protein] reductase I: Mrub_0266.
Step 10: Pimeloyl-[acyl-carrier protein] methyl ester => Pimeloyl-[acyl-carrier protein]. Reaction R09725. No gene is listed for this step.

Heme biosynthesis, bacteria, glutamyl-tRNA => coproporphyrin III => heme (module M00926, partly present)
Step 1: L-Glutamyl-tRNA(Glu) => (S)-4-Amino-5-oxopentanoate. Reaction R04109 (Mrub_1397), as in step 2 of module M00121.
Step 2: (S)-4-Amino-5-oxopentanoate => 5-Aminolevulinate. Reaction R02272 (Mrub_0157, Mrub_1396), as in step 3 of module M00121.
Step 3: 5-Aminolevulinate => Porphobilinogen. Reaction R00036 (Mrub_1400), as in step 4 of module M00121.
Step 4: Porphobilinogen => Hydroxymethylbilane. Reaction R00084 (Mrub_0727, Mrub_1398), as in step 5 of module M00121.
Step 5: Hydroxymethylbilane => Uroporphyrinogen III. Reaction R03165 (Mrub_1399), as in step 6 of module M00121.
Step 6: Uroporphyrinogen III => Coproporphyrinogen III. Reaction R03197 (Mrub_1403), as in step 7 of module M00121.
Step 7: Coproporphyrinogen III => Coproporphyrin III. Coproporphyrinogen III + 3 Oxygen <=> Coproporphyrin III + 3 Hydrogen peroxide (R04178, EC 1.3.3.15). Catalysed by protoporphyrinogen/coproporphyrinogen III oxidase: Mrub_1406, Mrub_2131.
Step 8: Coproporphyrin III => Fe-coproporphyrin III. Fe-coproporphyrin III + 2 H+ <=> Coproporphyrin III + Fe2+ (R11329, EC 4.99.1.9). Catalysed by protoporphyrin/coproporphyrin ferrochelatase: Mrub_1405.
Step 9: Fe-coproporphyrin III => Heme. Reaction R11522. No gene is listed for this step.

Siroheme biosynthesis, glutamyl-tRNA => siroheme (module M00846, partly present)
Step 1: L-Glutamyl-tRNA(Glu) => (S)-4-Amino-5-oxopentanoate. Reaction R04109 (Mrub_1397), as in step 2 of module M00121.
Step 2: (S)-4-Amino-5-oxopentanoate => 5-Aminolevulinate. Reaction R02272 (Mrub_0157, Mrub_1396), as in step 3 of module M00121.
Step 3: 5-Aminolevulinate => Porphobilinogen. Reaction R00036 (Mrub_1400), as in step 4 of module M00121.
Step 4: Porphobilinogen => Hydroxymethylbilane. Reaction R00084 (Mrub_0727, Mrub_1398), as in step 5 of module M00121.
Step 5: Hydroxymethylbilane => Uroporphyrinogen III. Reaction R03165 (Mrub_1399), as in step 6 of module M00121.
Step 6: Uroporphyrinogen III => Precorrin 2. 2 S-Adenosyl-L-methionine + Uroporphyrinogen III <=> 2 S-Adenosyl-L-homocysteine + Precorrin 2 (R03194, EC 2.1.1.107). Catalysed by uroporphyrin-III C-methyltransferase: Mrub_0853.
Step 7: Precorrin 2 => Sirohydrochlorin. Precorrin 2 + NAD+ <=> Sirohydrochlorin + NADH + H+ (R03947, EC 1.3.1.76). Catalysed by precorrin-2 dehydrogenase: Mrub_0854.
Step 8: Sirohydrochlorin => Siroheme. Reaction R02864. No gene is listed for this step.

De novo pyrimidine biosynthesis, glutamine (+ PRPP) => UMP (module M00051, partly present)
Step 1: L-Glutamine => Carbamoyl phosphate. 2 ATP + L-Glutamine + HCO3- + H2O <=> 2 ADP + Orthophosphate + L-Glutamate + Carbamoyl phosphate (R00575, EC 6.3.5.5). Catalysed by carbamoyl-phosphate synthase large subunit: Mrub_0916; carbamoyl-phosphate synthase small subunit: Mrub_2703.
Step 2: Carbamoyl phosphate => N-Carbamoyl-L-aspartate. Carbamoyl phosphate + L-Aspartate <=> Orthophosphate + N-Carbamoyl-L-aspartate (R01397, EC 2.1.3.2). Catalysed by aspartate carbamoyltransferase catalytic subunit: Mrub_0756.
Step 3: N-Carbamoyl-L-aspartate => (S)-Dihydroorotate. (S)-Dihydroorotate + H2O <=> N-Carbamoyl-L-aspartate (R01993, EC 3.5.2.3). Catalysed by dihydroorotase: Mrub_0755.
Step 4: (S)-Dihydroorotate => Orotate. (S)-Dihydroorotate + Quinone <=> Orotate + Hydroquinone (R01868, EC 1.3.5.2). Catalysed by dihydroorotate dehydrogenase: Mrub_0263.
Step 5: Orotate + 5-Phospho-alpha-D-ribose 1-diphosphate => Orotidine 5'-phosphate. Orotidine 5'-phosphate + Diphosphate <=> Orotate + 5-Phospho-alpha-D-ribose 1-diphosphate (R01870, EC 2.4.2.10). Catalysed by orotate phosphoribosyltransferase: Mrub_2572.
Step 6: Orotidine 5'-phosphate => UMP. Orotidine 5'-phosphate <=> UMP + CO2 (R00965, EC 4.1.1.23). Catalysed by orotidine-5'-phosphate decarboxylase: Mrub_2071.

Thiamine biosynthesis, prokaryotes, AIR (+ DXP/glycine) => TMP/TPP (module M00895, partly present)
Step 1: Sulfur-carrier protein => Adenylyl-[sulfur-carrier protein]. Reaction R07459. No gene is listed for this step.
Step 2: Adenylyl-[sulfur-carrier protein] => Thiocarboxy-[sulfur-carrier protein]. Reaction R07461. No gene is listed for this step.
Step 3: New starting compound: Glycine => Iminoglycine. Glycine + Oxygen <=> Iminoglycine + Hydrogen peroxide (R07463, EC 1.4.3.19). Catalysed by glycine oxidase: Mrub_2044.
Step 4: 1-Deoxy-D-xylulose 5-phosphate + Iminoglycine + Thiocarboxy-[sulfur-carrier protein] => 2-[(2R,5Z)-2-Carboxy-4-methylthiazol-5(2H)-ylidene]ethyl phosphate. 1-Deoxy-D-xylulose 5-phosphate + Iminoglycine + Thiocarboxy-[sulfur-carrier protein] <=> 2-[(2R,5Z)-2-Carboxy-4-methylthiazol-5(2H)-ylidene]ethyl phosphate + Sulfur-carrier protein + 2 H2O (R10247, EC 2.8.1.10). Catalysed by thiazole synthase: Mrub_2043.
Step 5: 2-[(2R,5Z)-2-Carboxy-4-methylthiazol-5(2H)-ylidene]ethyl phosphate => 2-(2-Carboxy-4-methylthiazol-5-yl)ethyl phosphate. Reaction R09977. No gene is listed for this step.
Step 6: New starting compound: Aminoimidazole ribotide => 4-Amino-2-methyl-5-(phosphooxymethyl)pyrimidine. Aminoimidazole ribotide + S-Adenosyl-L-methionine <=> 4-Amino-2-methyl-5-(phosphooxymethyl)pyrimidine + 5'-Deoxyadenosine + L-Methionine + Formate + CO (R03472, EC 4.1.99.17). Catalysed by phosphomethylpyrimidine synthase: Mrub_2045.
Step 7: 4-Amino-2-methyl-5-(phosphooxymethyl)pyrimidine => 4-Amino-5-hydroxymethyl-2-methylpyrimidine diphosphate. ATP + 4-Amino-2-methyl-5-(phosphooxymethyl)pyrimidine <=> ADP + 4-Amino-5-hydroxymethyl-2-methylpyrimidine diphosphate (R04509, EC 2.7.4.7). Catalysed by hydroxymethylpyrimidine/phosphomethylpyrimidine kinase: Mrub_2046.
Step 8: 4-Amino-5-hydroxymethyl-2-methylpyrimidine diphosphate + 2-(2-Carboxy-4-methylthiazol-5-yl)ethyl phosphate => Thiamin monophosphate. 4-Amino-5-hydroxymethyl-2-methylpyrimidine diphosphate + 2-(2-Carboxy-4-methylthiazol-5-yl)ethyl phosphate <=> Thiamin monophosphate + Diphosphate + CO2 (R10712, EC 2.5.1.3). Catalysed by thiamine-phosphate pyrophosphorylase: Mrub_2041.
Step 9: Thiamin monophosphate => Thiamin diphosphate. Reaction R00617. No gene is listed for this step.

C1-unit interconversion, prokaryotes (module M00140, partly present)
Step 1: Tetrahydrofolate => 5,10-Methylenetetrahydrofolate. 5,10-Methylenetetrahydrofolate + Glycine + H2O <=> Tetrahydrofolate + L-Serine (R00945, EC 2.1.2.1). Catalysed by glycine hydroxymethyltransferase: Mrub_2910.
Step 2: 5,10-Methylenetetrahydrofolate <=> 5,10-Methenyltetrahydrofolate. 5,10-Methylenetetrahydrofolate + NADP+ <=> 5,10-Methenyltetrahydrofolate + NADPH (R01220, EC 1.5.1.5). Catalysed by methylenetetrahydrofolate dehydrogenase (NADP+) / methenyltetrahydrofolate cyclohydrolase: Mrub_2371.
Step 3: 5,10-Methenyltetrahydrofolate <=> 10-Formyltetrahydrofolate. 5,10-Methenyltetrahydrofolate + H2O <=> 10-Formyltetrahydrofolate + H+ (R01655, EC 3.5.4.9). Catalysed by methylenetetrahydrofolate dehydrogenase (NADP+) / methenyltetrahydrofolate cyclohydrolase: Mrub_2371.
Step 4: 10-Formyltetrahydrofolate => Tetrahydrofolate. Reaction R00943. No gene is listed for this step.

Further reactions
- (1R,6R)-6-Hydroxy-2-succinylcyclohexa-2,4-diene-1-carboxylate => 2-Succinylbenzoate. 2-Succinylbenzoate + H2O <=> (1R,6R)-6-Hydroxy-2-succinylcyclohexa-2,4-diene-1-carboxylate (R04031, EC 4.2.1.113). Catalysed by o-succinylbenzoate synthase: Mrub_1741.
- 1,4-Dihydroxy-2-naphthoyl-CoA => 1,4-Dihydroxy-2-naphthoate. 1,4-Dihydroxy-2-naphthoyl-CoA + H2O <=> 1,4-Dihydroxy-2-naphthoate + CoA (R07262, EC 3.1.2.28). Catalysed by 1,4-dihydroxy-2-naphthoyl-CoA hydrolase: Mrub_2101.
- Demethylmenaquinol => Menaquinol. Demethylmenaquinol + S-Adenosyl-L-methionine <=> Menaquinol + S-Adenosyl-L-homocysteine (R09736, EC 2.1.1.163). Catalysed by demethylmenaquinone methyltransferase / 2-methoxy-6-polyprenyl-1,4-benzoquinol methylase: Mrub_1652.
- 4-Hydroxybenzoate + all-trans-Polyprenyl diphosphate => 4-Hydroxy-3-polyprenylbenzoate. all-trans-Polyprenyl diphosphate + 4-Hydroxybenzoate <=> 4-Hydroxy-3-polyprenylbenzoate + Diphosphate (R05000, EC 2.5.1.39). Catalysed by 4-hydroxybenzoate polyprenyltransferase: Mrub_0176.
- 4-Hydroxy-3-polyprenylbenzoate => 2-Polyprenylphenol. 2-Polyprenylphenol + CO2 <=> 4-Hydroxy-3-polyprenylbenzoate (R04985, EC 4.1.1.98). Catalysed by 4-hydroxy-3-polyprenylbenzoate decarboxylase: Mrub_0730; flavin prenyltransferase: Mrub_0451.
- 2-Methoxy-6-all-trans-polyprenyl-1,4-benzoquinol => 5-Methoxy-2-methyl-3-(all-trans-polyprenyl)benzene-1,4-diol. S-Adenosyl-L-methionine + 2-Methoxy-6-all-trans-polyprenyl-1,4-benzoquinol <=> S-Adenosyl-L-homocysteine + 5-Methoxy-2-methyl-3-(all-trans-polyprenyl)benzene-1,4-diol (R09737, EC 2.1.1.201). Catalysed by demethylmenaquinone methyltransferase / 2-methoxy-6-polyprenyl-1,4-benzoquinol methylase: Mrub_1652.
- L-Tryptophan => L-Formylkynurenine. L-Tryptophan + Oxygen <=> L-Formylkynurenine (R00678, EC 1.13.11.11). Catalysed by tryptophan 2,3-dioxygenase: Mrub_2119.
- L-Formylkynurenine => L-Kynurenine. L-Formylkynurenine + H2O <=> Formate + L-Kynurenine (R01959, EC 3.5.1.9). Catalysed by arylformamidase: Mrub_2125; arylformamidase: Mrub_0985.
- 3-Hydroxy-L-kynurenine => 3-Hydroxyanthranilate. 3-Hydroxy-L-kynurenine + H2O <=> 3-Hydroxyanthranilate + L-Alanine (R02668, EC 3.7.1.3). Catalysed by kynureninase: Mrub_2118.
- D-Fructose 6-phosphate => D-Mannose 6-phosphate. D-Mannose 6-phosphate <=> D-Fructose 6-phosphate (R00772, EC 5.3.1.8). Catalysed by mannose-6-phosphate isomerase: Mrub_2255.
- Dihydropteroate => Dihydrofolate. ATP + Dihydropteroate + L-Glutamate <=> ADP + Orthophosphate + Dihydrofolate (R02237, EC 6.3.2.12, 6.3.2.17). Catalysed by dihydrofolate synthase / folylpolyglutamate synthase: Mrub_2632.
- Dihydrofolate <=> Tetrahydrofolate. Tetrahydrofolate + NAD+ <=> Dihydrofolate + NADH + H+ (R00936, EC 1.5.1.3). Catalysed by dihydrofolate reductase: Mrub_1855.
- Dihydrofolate <=> Tetrahydrofolate. Tetrahydrofolate + NADP+ <=> Dihydrofolate + NADPH + H+ (R00939, EC 1.5.1.3). Catalysed by dihydrofolate reductase: Mrub_1855.
- Pyridoxine phosphate => Pyridoxal phosphate. Pyridoxine phosphate + Oxygen <=> Hydrogen peroxide + Pyridoxal phosphate (R00278, EC 1.4.3.5). Catalysed by pyridoxamine 5'-phosphate oxidase: Mrub_2888.
- Thiamin monophosphate => Thiamine. Thiamin monophosphate + H2O <=> Thiamine + Orthophosphate (R02135, EC 3.1.3.1). Catalysed by alkaline phosphatase: Mrub_2068.
- Thiamine => Thiamin diphosphate. ATP + Thiamine <=> AMP + Thiamin diphosphate (R00619, EC 2.7.6.2). Catalysed by thiamine pyrophosphokinase: Mrub_0683.
- (2R)-O-Phospho-3-sulfolactate => (2R)-3-Sulfolactate. (2R)-O-Phospho-3-sulfolactate + H2O <=> (2R)-3-Sulfolactate + Orthophosphate (R05789, EC 3.1.3.71). Catalysed by 2-phosphosulfolactate phosphatase: Mrub_2128.
- L-Valine <=> 3-Methyl-2-oxobutanoic acid. L-Valine + 2-Oxoglutarate <=> 3-Methyl-2-oxobutanoic acid + L-Glutamate (R01214, EC 2.6.1.42). Catalysed by branched-chain amino acid aminotransferase: Mrub_2994.
- 3-Aminopropanal => beta-Alanine. 3-Aminopropanal + NAD+ + H2O <=> beta-Alanine + NADH + H+ (R00904, EC 1.2.1.3). Catalysed by aldehyde dehydrogenase (NAD+): Mrub_2233.
- D-Ribose 5-phosphate + D-Glyceraldehyde 3-phosphate + L-Glutamine => Pyridoxal phosphate. D-Ribose 5-phosphate + D-Glyceraldehyde 3-phosphate + L-Glutamine <=> Pyridoxal phosphate + L-Glutamate + 3 H2O + Orthophosphate (R10089, EC 4.3.3.6). Catalysed by pyridoxal 5'-phosphate synthase pdxS subunit: Mrub_1545; pyridoxal 5'-phosphate synthase pdxT subunit: Mrub_1547.
- (R)-2-Hydroxybutane-1,2,4-tricarboxylate <=> Homoisocitrate (R09720, EC 4.2.1.114). Catalysed by methanogen homoaconitase large subunit: Mrub_2728; methanogen homoaconitase small subunit: Mrub_2727.
- (R)-(Homo)2-citrate <=> (-)-threo-Iso(homo)2-citrate (R10391, EC 4.2.1.114). Catalysed by methanogen homoaconitase large subunit: Mrub_2728; methanogen homoaconitase small subunit: Mrub_2727.
- (R)-(Homo)3-citrate <=> (-)-threo-Iso(homo)3-citrate (R10394, EC 4.2.1.114). Catalysed by methanogen homoaconitase large subunit: Mrub_2728; methanogen homoaconitase small subunit: Mrub_2727.
- 7,8-Dihydroneopterin 3'-triphosphate => 7,8-Dihydroneopterin. 7,8-Dihydroneopterin 3'-triphosphate + 3 H2O <=> 7,8-Dihydroneopterin + 3 Orthophosphate (R04620, EC 3.1.3.1). Catalysed by alkaline phosphatase: Mrub_2068.
- Phylloquinone => Phylloquinol. Phylloquinone + NADH + H+ <=> Phylloquinol + NAD+ (R03816, EC 1.6.5.2). Catalysed by NAD(P)H dehydrogenase (quinone): Mrub_1125.
- Heme => Heme O. Heme + H2O + trans,trans-Farnesyl diphosphate <=> Heme O + Diphosphate (R07411, EC 2.5.1.141). Catalysed by heme o synthase: Mrub_0708.
- Heme O => Heme A. Heme O + H2O + 2 Acceptor <=> Heme A + 2 Reduced acceptor (R07412, EC 1.17.99.9). Catalysed by heme a synthase: Mrub_0707.
- GTP => 7,8-Dihydroneopterin 3'-triphosphate. GTP + H2O <=> 7,8-Dihydroneopterin 3'-triphosphate + Formate (R00424, EC 3.5.4.16). Catalysed by GTP cyclohydrolase IB: Mrub_2312.
- 4-Methyl-5-(2-phosphooxyethyl)thiazole + 4-Amino-5-hydroxymethyl-2-methylpyrimidine diphosphate => Thiamin monophosphate. 4-Amino-5-hydroxymethyl-2-methylpyrimidine diphosphate + 4-Methyl-5-(2-phosphooxyethyl)thiazole <=> Diphosphate + Thiamin monophosphate (R03223, EC 2.5.1.3). Catalysed by thiamine-phosphate pyrophosphorylase: Mrub_2041.
- Menaquinone => Menaquinol. Menaquinone + H+ + NADH <=> Menaquinol + NAD+ (R02964, EC 1.6.5.2). Catalysed by NAD(P)H dehydrogenase (quinone): Mrub_1125.
- Dihydrofolate <=> Folate. Dihydrofolate + NAD+ <=> Folate + NADH + H+ (R02235, EC 1.5.1.3). Catalysed by dihydrofolate reductase: Mrub_1855.
- Folate => Tetrahydrofolate. Tetrahydrofolate + 2 NAD+ <=> Folate + 2 NADH + 2 H+ (R00937, EC 1.5.1.3). Catalysed by dihydrofolate reductase: Mrub_1855.
- Tetrahydrofolate <=> THF-L-glutamate. ATP + Tetrahydrofolate + L-Glutamate <=> ADP + Orthophosphate + THF-L-glutamate (R00942, EC 6.3.2.17). Catalysed by dihydrofolate synthase / folylpolyglutamate synthase: Mrub_2632.
- Folate => Tetrahydrofolate. Tetrahydrofolate + 2 NADP+ <=> Folate + 2 NADPH + 2 H+ (R00940, EC 1.5.1.3). Catalysed by dihydrofolate reductase: Mrub_1855.
- Dihydrofolate <=> Folate. Dihydrofolate + NADP+ <=> Folate + NADPH + H+ (R02236, EC 1.5.1.3). Catalysed by dihydrofolate reductase: Mrub_1855.
- 4-Amino-5-hydroxymethyl-2-methylpyrimidine => 4-Amino-2-methyl-5-(phosphooxymethyl)pyrimidine. ATP + 4-Amino-5-hydroxymethyl-2-methylpyrimidine <=> ADP + 4-Amino-2-methyl-5-(phosphooxymethyl)pyrimidine (R03471, EC 2.7.1.49). Catalysed by hydroxymethylpyrimidine/phosphomethylpyrimidine kinase: Mrub_2046.
- Enzyme N6-(dihydrolipoyl)lysine <=> Enzyme N6-(lipoyl)lysine. Enzyme N6-(dihydrolipoyl)lysine + NAD+ <=> Enzyme N6-(lipoyl)lysine + NADH + H+ (R07618, EC 1.8.1.4). Catalysed by dihydrolipoyl dehydrogenase: Mrub_1532, Mrub_2323.
- Pyridoxal <=> Pyridoxal phosphate. ATP + Pyridoxal <=> ADP + Pyridoxal phosphate (R00174, EC 2.7.1.35). Catalysed by pyridoxine kinase: Mrub_2507.
- L-Methionine => S-Adenosyl-L-methionine. Orthophosphate + Diphosphate + S-Adenosyl-L-methionine <=> ATP + L-Methionine + H2O (R00177, EC 2.5.1.6). Catalysed by S-adenosylmethionine synthetase: Mrub_2642.
- Cob(I)alamin => Cobamide coenzyme. ATP + Cob(I)alamin <=> Triphosphate + Cobamide coenzyme (R01492, EC 2.5.1.17). Catalysed by cob(I)alamin adenosyltransferase: Mrub_2492.
- Pyridoxine <=> Pyridoxine phosphate. ATP + Pyridoxine <=> ADP + Pyridoxine phosphate (R01909, EC 2.7.1.35). Catalysed by pyridoxine kinase: Mrub_2507.
- L-Cysteine => [Enzyme]-S-sulfanylcysteine. [Enzyme]-cysteine + L-Cysteine <=> [Enzyme]-S-sulfanylcysteine + L-Alanine (R07460, EC 2.8.1.7). Catalysed by cysteine desulfurase: Mrub_1593.
- 7,8-Dihydrobiopterin => Tetrahydrobiopterin. Tetrahydrobiopterin + NADP+ <=> 7,8-Dihydrobiopterin + NADPH + H+ (R11765, EC 1.5.1.3). Catalysed by dihydrofolate reductase: Mrub_1855.
- THF-polyglutamate <=> THF-polyglutamate. ATP + THF-polyglutamate(n) + L-Glutamate <=> ADP + Orthophosphate + THF-polyglutamate(n+1) (R04241, EC 6.3.2.17). Catalysed by dihydrofolate synthase / folylpolyglutamate synthase: Mrub_2632.

Modules complete in this genome
- Riboflavin biosynthesis, plants and bacteria, GTP => riboflavin/FMN/FAD (M00125)
- Adenine ribonucleotide biosynthesis, IMP => ADP,ATP (M00049)
- Pyrimidine ribonucleotide biosynthesis, UMP => UDP/UTP,CDP/CTP (M00052)
- Coenzyme A biosynthesis, pantothenate => CoA (M00120)
- Lipoic acid biosynthesis, plants and bacteria, octanoyl-ACP => dihydrolipoyl-E2/H (M00881)
- Molybdenum cofactor biosynthesis, GTP => molybdenum cofactor (M00880)
- Pyridoxal phosphate biosynthesis, R5P + glyceraldehyde-3P + glutamine => pyridoxal-P (M00916)
- Menaquinone biosynthesis, futalosine pathway (M00930)
